Model Exported from COBRA Toolbox (jensenlab/BacterAI): Amino sugar and nucleotide sugar metabolism
Organism: an organism or community that the file does not name
7 reactions and 7 genes.
The model file names no subsystems; reactions are grouped by the subsystem or pathway that their identifiers have in BiGG, VMH, KEGG or MetaCyc, so a group may be only a fragment of its pathway.

1. N-Acetyl-D-glucosamine-6-phosphate amidohydrolase, EC 3.5.1.25
   H2O + N-Acetyl-D-glucosamine 6-phosphate => Acetate + D-Glucosamine phosphate  (cytosol)
   Genes: DK181_RS02045

2. D-Glucosamine-6-phosphate ketol-isomerase(deaminating), EC 3.5.99.6
   H2O + D-Glucosamine phosphate => Ammonium + D-fructose-6-phosphate  (cytosol)
   Genes: DK181_RS03080

3. D-Glucosamine 1-phosphate 1,6-phosphomutase, EC 5.4.2.10
   D-Glucosamine phosphate <=> D-Glucosamine1-phosphate  (cytosol)
   Genes: DK181_RS03575

4. Acetyl-CoA:D-glucosamine-1-phosphate N-acetyltransferase, EC 2.3.1.157
   Acetyl-CoA + D-Glucosamine1-phosphate => CoA + H+ + N-Acetyl-D-glucosamine1-phosphate  (cytosol)
   Genes: DK181_RS08210

5. UTP:N-acetyl-alpha-D-glucosamine-1-phosphate uridylyltransferase, EC 2.7.7.23
   UTP + N-Acetyl-D-glucosamine1-phosphate => PPi + UDP-N-acetylglucosamine  (cytosol)
   Genes: DK181_RS08210

6. Phosphoenolpyruvate:UDP-N-acetyl-D-glucosamine, EC 2.5.1.7
   UDP-N-acetylglucosamine + Phosphoenolpyruvate => Phosphate + UDP-N-acetylglucosamine enolpyruvate  (cytosol)
   Genes: DK181_RS06010 or DK181_RS06305

7. UDP-N-acetylmuramate:NADP+ oxidoreductase, EC 1.3.1.98
   NADPH + H+ + UDP-N-acetylglucosamine enolpyruvate => NADP + UDP-MurNAc  (cytosol)
   Genes: DK181_RS05350